Valine, leucine and isoleucine biosynthesis in Chlamydia trachomatis L2/434/Bu
Subsystem of KBase model GCF_000068585.1, a genome-scale metabolic model of Chlamydia trachomatis L2/434/Bu. It holds 4 reactions and 1 gene.
The model file names no subsystems; reactions are grouped by the subsystem or pathway that their identifiers have in BiGG, VMH, KEGG or MetaCyc, so a group may be only a fragment of its pathway.

1. L-Isoleucine:NAD+ oxidoreductase(deaminating) (rxn01573_c0), EC 1.4.1.9
   H2O + NAD + L-Isoleucine <-> NADH + NH3 + H+ + 3MOP  (cytosol)
   Genes: CTL0142
   KEGG R02196

2. (R)-2,3-Dihydroxy-3-methylpentanoate hydro-lyase (rxn03437_c0), EC 4.2.1.9
   2,3-Dihydroxy-3-methylvalerate -> H2O + 3MOP  (cytosol)
   KEGG R05070

3. L-Valine:pyruvate aminotransferase (rxn00904_c0), EC 2.6.1.66
   Pyruvate + L-Valine -> L-Alanine + 3-Methyl-2-oxobutanoate  (cytosol)
   KEGG R01215

4. acetyl-CoA:3-methyl-2-oxobutanoate C-acetyltransferase (thioester-hydrolysing, carboxymethyl-forming) (rxn00902_c0), EC 2.3.3.13, 4.1.3.12
   H2O + Acetyl-CoA + 3-Methyl-2-oxobutanoate -> CoA + H+ + 2-Isopropylmalate  (cytosol)
   KEGG R01213